One subsystem of Model Exported from COBRA Toolbox (emilpaulitz/PCM), a genome-scale metabolic model of an organism or community that the file does not name: 21 reactions and 5 genes.

1. 2-Formamido-5-phospo-ribosyl acetamide cyclo-ligase, EC 6.3.3.1
   Adenosine 5-triphosphate + 5-phosphoribosyl-N-formyl glycineamidine + 2.3798 prot_G00883 → Adenosine 5-diphosphate + Orthophosphate + H+, proton + 5-Aminoimidazole ribonucleotide  (chloroplast)
   Genes: ATShahdara_3G50740

2. thiamin diphosphate phosphohydrolase (reversible), EC 3.6.1.15
   Orthophosphate + H+, proton + Thiamin monophosphate + 0.447731 prot_standard → H2O, water + ThPP, Thiamine pyrophosphate  (chloroplast)
   Note: Enzyme unknown. Rxn required for thiamine metabolism

3. thiamin diphosphate phosphohydrolase, EC 3.6.1.15
   H2O, water + ThPP, Thiamine pyrophosphate + 0.447731 prot_standard → Orthophosphate + H+, proton + Thiamin monophosphate  (chloroplast)
   Note: Enzyme unknown. Rxn required for thiamine metabolism

4. 2-methyl-4-amino-5-hydroxymethylpyrimidine-diphosphate:4-methyl-5-(2-phosphoethyl)-thiazole 2-methyl-4-aminopyridine-5-methenyltransferase, EC 2.5.1.3
   H+, proton + 4-Methyl-5-(2-phosphooxyethyl)thiazole + 4-Amino-5-hydroxymethyl-2-methylpyrimidine diphosphate + 3.98039 prot_Q5M731 → Diphosphate, Pyrophosphate + Thiamin monophosphate  (chloroplast)
   Genes: At1g22940
   Note: Imported from aragem model, gpr from Uniprot

5. 2-methyl-4-amino-5-hydroxymethylpyrimidine-diphosphate:2-(2-carboxy-4-methylthiazol-5-yl)ethyl phosphate 2-methyl-4-aminopyrimidine-5-methenyltransferase (reversible), EC 2.5.1.3
   Diphosphate, Pyrophosphate + H+, proton + Thiamin monophosphate + CO2, carbon dioxide + 3.98039 prot_Q5M731 → 4-Amino-5-hydroxymethyl-2-methylpyrimidine diphosphate + 2-(2-Carboxy-4-methylthiazol-5-yl)ethyl phosphate  (chloroplast)
   Genes: At1g22940

6. 2-methyl-4-amino-5-hydroxymethylpyrimidine-diphosphate:2-(2-carboxy-4-methylthiazol-5-yl)ethyl phosphate 2-methyl-4-aminopyrimidine-5-methenyltransferase, EC 2.5.1.3
   4-Amino-5-hydroxymethyl-2-methylpyrimidine diphosphate + 2-(2-Carboxy-4-methylthiazol-5-yl)ethyl phosphate + 3.98039 prot_Q5M731 → Diphosphate, Pyrophosphate + H+, proton + Thiamin monophosphate + CO2, carbon dioxide  (chloroplast)
   Genes: At1g22940

7. ATP:4-amino-5-hydroxymethyl-2-methylpyrimidine 5-phosphotransferase, EC 2.7.1.49
   Adenosine 5-triphosphate + H+, proton + 4-Amino-5-hydroxymethyl-2-methylpyrimidine + 344.525 prot_Q5M731 → Adenosine 5-diphosphate + 4-Amino-2-methyl-5-(phosphooxymethyl)pyrimidine  (chloroplast)
   Genes: At1g22940
   Note: Imported from aragem model, gpr from Uniprot

8. 5-amino-1-(5-phospho-D-ribosyl)imidazole formate-lyase (decarboxylating, 4-amino-2-methyl-5-phosphomethylpyrimidine-forming) (reversible), EC 4.1.99.17
   Formate + L-Methionine + H+, proton + CO + 4-Amino-2-methyl-5-(phosphooxymethyl)pyrimidine + 5'-Deoxyadenosine + 0.991049 prot_O82392 → 5-Aminoimidazole ribonucleotide + S-Adenosylmethionine  (chloroplast)
   Genes: At2g29630

9. 5-amino-1-(5-phospho-D-ribosyl)imidazole formate-lyase (decarboxylating, 4-amino-2-methyl-5-phosphomethylpyrimidine-forming), EC 4.1.99.17
   5-Aminoimidazole ribonucleotide + S-Adenosylmethionine + 1.45132 prot_O82392 → Formate + L-Methionine + H+, proton + CO + 4-Amino-2-methyl-5-(phosphooxymethyl)pyrimidine + 5'-Deoxyadenosine  (chloroplast)
   Genes: At2g29630

10. NAD+:glycine ADP-D-ribosyltransferase (dehydroalanine-producing), EC 2.4.2.60
   Glycine + H+, proton + [Protein]-L-cysteine + NAD+ + 1.22095 prot_Q38814 → 3 H2O, water + Nicotinamide + ADP-5-ethyl-4-methylthiazole-2-carboxylate + [Protein]-dehydroalanine  (chloroplast)
   Genes: At5g54770

11. thiamin hydrolase, EC 3.5.99.2
   H2O, water + Thiamine + 0.447731 prot_standard → H+, proton + 4-Amino-5-hydroxymethyl-2-methylpyrimidine + 5-(2-Hydroxyethyl)-4-methylthiazole  (chloroplast)
   Note: Evidence and GPR from Uniprot or BRENDA

12. (reversible)
   Adenosine 5-monophosphate + 2 H+, proton + 2-(2-Carboxy-4-methylthiazol-5-yl)ethyl phosphate + 0.730471 prot_Q38814 → H2O, water + ADP-5-ethyl-4-methylthiazole-2-carboxylate  (chloroplast)
   Genes: At5g54770

13. thiamin monophosphate phosphohydrolase, EC 3.1.3.1, 3.1.3.100, 3.1.3.2
   H2O, water + Thiamin monophosphate + 0.447731 prot_standard → Orthophosphate + Thiamine  (chloroplast)
   Note: Imported from aragem model, gpr from Uniprot

14. ATP:thiamine diphosphotransferase, EC 2.7.6.2
   Adenosine 5-triphosphate + Thiamine + 0.447731 prot_standard → Adenosine 5-monophosphate + ThPP, Thiamine pyrophosphate + H+, proton  (chloroplast)
   Note: Evidence and GPR from Uniprot or BRENDA

15. unknown reaction; added to make thiamine phostphate biosynthesis possible
   H+, proton + [Protein]-dehydroalanine + Hydrosulfide + 0.447731 prot_standard → [Protein]-L-cysteine  (chloroplast)

16. R10711
   H2O, water + ADP-5-ethyl-4-methylthiazole-2-carboxylate + 1.21148 prot_Q38814 → Adenosine 5-monophosphate + 2 H+, proton + 2-(2-Carboxy-4-methylthiazol-5-yl)ethyl phosphate  (chloroplast)
   Genes: At5g54770

17. ATP:4-methyl-5-(2-hydroxyethyl)thiazole 2-phosphotransferase, EC 2.7.1.50
   Adenosine 5-triphosphate + 5-(2-Hydroxyethyl)-4-methylthiazole + 0.447731 prot_standard → Adenosine 5-diphosphate + H+, proton + 4-Methyl-5-(2-phosphooxyethyl)thiazole  (chloroplast)
   Note: Evidence and GPR from Uniprot or BRENDA

18. ATP:4-amino-2-methyl-5-phosphomethylpyrimidine phosphotransferase, EC 2.7.4.7
   Adenosine 5-triphosphate + 4-Amino-2-methyl-5-(phosphooxymethyl)pyrimidine + 0.447731 prot_standard → Adenosine 5-diphosphate + 2 H+, proton + 4-Amino-5-hydroxymethyl-2-methylpyrimidine diphosphate  (chloroplast)
   Note: Imported from aragem model, gpr from Uniprot

19. ATP:thiamin-phosphate phosphotransferase, EC 2.7.4.16
   Adenosine 5-triphosphate + Thiamin monophosphate + 0.447731 prot_standard → Adenosine 5-diphosphate + ThPP, Thiamine pyrophosphate  (chloroplast)
   Note: Evidence and GPR from Uniprot or BRENDA

20. L-cysteine:[enzyme]-cysteine sulfurtransferase, EC 2.8.1.7
   Cysteine + [Enzyme]-cysteine + 0.779852 prot_G00378 → L-Alanine + [Enzyme]-S-sulfanylcysteine  (chloroplast)
   Genes: ATShahdara_1G17230

21. L-cysteine:[enzyme]-cysteine sulfurtransferase (reversible), EC 2.8.1.7
   L-Alanine + [Enzyme]-S-sulfanylcysteine + 0.779852 prot_G00378 → Cysteine + [Enzyme]-cysteine  (chloroplast)
   Genes: ATShahdara_1G17230

Genes: ATShahdara_3G50740, At1g22940, At2g29630, ATShahdara_1G17230, At5g54770

Subsystem: Thiamine metabolism